342002.0 (lanl/friendlyNets): Nitrogen metabolism
Organism: Mycobacterium arupense
5 reactions and 7 genes.
The model file names no subsystems; reactions are grouped by the subsystem or pathway that their identifiers have in BiGG, VMH, KEGG or MetaCyc, so a group may be only a fragment of its pathway.

reaction | equation | compartment | EC | gene rule | PMID
ammonium-hydroxide:NADP+ oxidoreductase | Nitrite + 3 NADH + 5 H+ → 2 H2O + 3 NAD + NH3 | cytosol | 1.6.6.-, 1.7.1.15, 1.7.1.4 | WP_046188668.1 and WP_046188667.1 | -
carbonate hydro-lyase (carbon-dioxide-forming) | H+ + H2CO3 ⇌ H2O + CO2 | cytosol | 4.2.1.1 | WP_276037417.1 or WP_083070793.1 or WP_046190577.1 | -
Nitrite reductase (NAD(P)H) | 3 NADPH + 5 H+ + Nitrite → 2 H2O + 3 NADP + NH3 | cytosol | 1.7.1.4 | WP_046188668.1 or WP_046188667.1 | -
Cyanate C-N-lyase | Cyanate + H+ + H2CO3 ⇌ Carbamate + CO2 | cytosol | 4.2.1.104 | WP_046189477.1 or WP_046187859.1 | -
carbamate hydro-lyase | 2 H+ + Carbamate → CO2 + NH3 | cytosol | 3.5.1.110, 4.2.1.104 | - | -